AGORA2 Escherichia coli O55 H7 str 3256 97: Butanoate metabolism
Organism: Escherichia coli O55 H7 str 3256 97
8 reactions and 7 genes.

1. (S)-3-Hydroxybutanoyl-coa[c] 3-epimerase, EC 5.1.2.3
   (S)-3-hydroxybutanoyl-CoA(4-) <-> (R)-3-hydroxybutanoyl-CoA(4-)  (cytosol)
   Genes: ECO7815_RS10170 or ECO7815_RS19295

2. Acetyl-CoA:acetoacetyl-CoA transferase, reversible, EC 2.8.3.8
   Acetoacetyl-CoA + Acetate <-> Acetoacetate + Acetyl-CoA  (cytosol)
   Genes: ECO7815_RS00095 and ECO7815_RS00095

3. Acetyl-CoA:butyrate-CoA transferase, reversible, EC 2.8.3.8
   Acetate + Butanoyl-CoA <-> Acetyl-CoA + Butyrate  (cytosol)
   Genes: ECO7815_RS00095 and ECO7815_RS00095

4. glutaryl-CoA dehydrogenase, EC 1.3.8.6
   FAD + glutaryl-CoA(5-) + H+ -> crotonoyl-CoA(4-) + CO2 + FADH2  (cytosol)

5. acyl-CoA dehydrogenase (butanoyl-CoA), EC 1.3.8.1
   crotonoyl-CoA(4-) + H+ + NADH <-> Butanoyl-CoA + NAD+  (cytosol)
   Genes: ECO7815_RS07115

6. malate decarboxylating oxidoreductase (decarboxylating), EC 1.1.1.83
   D-Malate + NAD+ -> CO2 + NADH + Pyruvate  (cytosol)
   Genes: ECO7815_RS22270 and ECO7815_RS22270

7. succinate-semialdehyde dehydrogenase (NAD), reversible, EC 1.2.1.16, 1.2.1.24
   H2O + NAD+ + Succinic semialdehyde <-> 2 H+ + NADH + Succinate  (cytosol)
   Genes: ECO7815_RS01005

8. succinate-semialdehyde dehydrogenase (NADP), reversible, EC 1.2.1.16
   H2O + NADP+ + Succinic semialdehyde <-> 2 H+ + NADPH + Succinate  (cytosol)
   Genes: ECO7815_RS17180

Genes: ECO7815_RS10170, ECO7815_RS19295, ECO7815_RS00095, ECO7815_RS07115, ECO7815_RS22270, ECO7815_RS01005, ECO7815_RS17180